merlinH99 (sysyboom/iCNG99): Lysine degradation
Organism: an organism or community that the file does not name
3 reactions and 3 genes.

reaction | equation | compartment | EC | gene rule | PMID
Protein lysine + S-Adenosyl-L-methionine => Protein N6-methyl-L-lysine + S-Adenosyl-L-homocysteine | S-Adenosyl-L-methionine + Protein lysine → S-Adenosyl-L-homocysteine + Protein N6-methyl-L-lysine | system | 2.1.1.359, 2.1.1.367, 2.1.1.368, 2.1.1.361, 2.1.1.364, 2.1.1.360, 2.1.1.354, 2.1.1.355, 2.1.1.356, 2.1.1.357, 2.1.1.369, 2.1.1.372, 2.1.1.370, 2.1.1.371, 2.1.1.59, 2.1.1.60 | XP_012052825 or XP_012051085 or XP_012049010 | -
S-Adenosyl-L-methionine + Protein N6-methyl-L-lysine => S-Adenosyl-L-homocysteine + Protein N6,N6-dimethyl-L-lysine | S-Adenosyl-L-methionine + Protein N6-methyl-L-lysine → S-Adenosyl-L-homocysteine + Protein N6,N6-dimethyl-L-lysine | system | 2.1.1.359, 2.1.1.368, 2.1.1.362, 2.1.1.360, 2.1.1.354, 2.1.1.355, 2.1.1.356, 2.1.1.357, 2.1.1.372, 2.1.1.370, 2.1.1.371, 2.1.1.59, 2.1.1.60 | XP_012052825 or XP_012051085 or XP_012049010 | -
S-Adenosyl-L-methionine + Protein N6,N6-dimethyl-L-lysine => S-Adenosyl-L-homocysteine + Protein N6,N6,N6-trimethyl-L-lysine | S-Adenosyl-L-methionine + Protein N6,N6-dimethyl-L-lysine → S-Adenosyl-L-homocysteine + Protein N6,N6,N6-trimethyl-L-lysine | system | 2.1.1.359, 2.1.1.366, 2.1.1.360, 2.1.1.354, 2.1.1.355, 2.1.1.356, 2.1.1.372, 2.1.1.59, 2.1.1.60 | XP_012049010 or XP_012052825 or XP_012051085 | -

Genes: XP_012052825, XP_012051085, XP_012049010